2-Oxocarboxylic acid metabolism - Streptomyces qinzhouensis
KEGG pathway sqz01210
Organism: Streptomyces qinzhouensis (Prokaryotes > Bacteria > Actinomycetota > Streptomyces)
The steps and any description are KEGG's general ones. This genome's genes are matched to them by orthology.
Class: Pathway map

[Valine/isoleucine biosynthesis, pyruvate => valine / 2-oxobutanoate => isoleucine (module M00019, complete in this genome)]
(1) Pyruvate => (S)-2-Acetolactate. (S)-2-Acetolactate + CO2 <=> 2 Pyruvate (R00226, EC 2.2.1.6). Catalysed by acetolactate synthase I/II/III large subunit: FQU76_10235, FQU76_24575; acetolactate synthase I/III small subunit: ilvN (FQU76_24580).
(2) (S)-2-Acetolactate <=> 3-Hydroxy-3-methyl-2-oxobutanoic acid (R05071, EC 1.1.1.86). Catalysed by ketol-acid reductoisomerase: ilvC (FQU76_24585).
(3) 3-Hydroxy-3-methyl-2-oxobutanoic acid => (R)-2,3-Dihydroxy-3-methylbutanoate. (R)-2,3-Dihydroxy-3-methylbutanoate + NADP+ <=> 3-Hydroxy-3-methyl-2-oxobutanoic acid + NADPH + H+ (R04440, EC 1.1.1.86). Catalysed by ketol-acid reductoisomerase: ilvC.
Alternative to steps 2-3: (S)-2-Acetolactate => (R)-2,3-Dihydroxy-3-methylbutanoate. (R)-2,3-Dihydroxy-3-methylbutanoate + NADP+ <=> (S)-2-Acetolactate + NADPH + H+ (R04439, EC 1.1.1.86). Catalysed by ketol-acid reductoisomerase: ilvC.
(4) (R)-2,3-Dihydroxy-3-methylbutanoate => 3-Methyl-2-oxobutanoic acid. (R)-2,3-Dihydroxy-3-methylbutanoate <=> 3-Methyl-2-oxobutanoic acid + H2O (R04441, EC 4.2.1.9). Catalysed by dihydroxy-acid dehydratase: ilvD (FQU76_19665).
(5) 3-Methyl-2-oxobutanoic acid <=> L-Valine. L-Valine + 2-Oxoglutarate <=> 3-Methyl-2-oxobutanoic acid + L-Glutamate (R01214, EC 2.6.1.42). Catalysed by branched-chain amino acid aminotransferase: FQU76_04485, FQU76_24655.
(6) New starting compound: 2-Oxobutanoate => (S)-2-Aceto-2-hydroxybutanoate. Pyruvate + 2-Oxobutanoate <=> (S)-2-Aceto-2-hydroxybutanoate + CO2 (R08648, EC 2.2.1.6). Catalysed by acetolactate synthase I/II/III large subunit: FQU76_10235, FQU76_24575; acetolactate synthase I/III small subunit: ilvN.
(7) (S)-2-Aceto-2-hydroxybutanoate <=> (R)-3-Hydroxy-3-methyl-2-oxopentanoate (R05069, EC 1.1.1.86). Catalysed by ketol-acid reductoisomerase: ilvC.
(8) (R)-3-Hydroxy-3-methyl-2-oxopentanoate => (R)-2,3-Dihydroxy-3-methylpentanoate. (R)-2,3-Dihydroxy-3-methylpentanoate + NADP+ <=> (R)-3-Hydroxy-3-methyl-2-oxopentanoate + NADPH + H+ (R05068, EC 1.1.1.86). Catalysed by ketol-acid reductoisomerase: ilvC.
(9) (R)-2,3-Dihydroxy-3-methylpentanoate => (S)-3-Methyl-2-oxopentanoic acid. (R)-2,3-Dihydroxy-3-methylpentanoate <=> (S)-3-Methyl-2-oxopentanoic acid + H2O (R05070, EC 4.2.1.9). Catalysed by dihydroxy-acid dehydratase: ilvD.
(10) (S)-3-Methyl-2-oxopentanoic acid <=> L-Isoleucine. L-Isoleucine + 2-Oxoglutarate <=> (S)-3-Methyl-2-oxopentanoic acid + L-Glutamate (R02199, EC 2.6.1.42). Catalysed by branched-chain amino acid aminotransferase: FQU76_04485, FQU76_24655.

[Citrate cycle, first carbon oxidation, oxaloacetate => 2-oxoglutarate (module M00010, complete in this genome)]
(1) Oxaloacetate + Acetyl-CoA => Citrate. Citrate + CoA <=> Acetyl-CoA + H2O + Oxaloacetate (R00351, EC 2.3.3.1, 2.3.3.5). Catalysed by citrate synthase: FQU76_10150, FQU76_13720; 2-methylcitrate synthase: FQU76_30875.
(2) Citrate => Isocitrate. Citrate <=> cis-Aconitate + H2O (R01325, EC 4.2.1.3). Catalysed by aconitate hydratase A / 2-methylisocitrate dehydratase: acnA (FQU76_26910). Then: Isocitrate <=> cis-Aconitate + H2O (R01900, EC 4.2.1.3). Catalysed by aconitate hydratase A / 2-methylisocitrate dehydratase: acnA. Alternatively: Citrate <=> Isocitrate (R01324, EC 4.2.1.3). Catalysed by aconitate hydratase A / 2-methylisocitrate dehydratase: acnA.
(3) Isocitrate => 2-Oxoglutarate. Isocitrate + NADP+ <=> Oxalosuccinate + NADPH + H+ (R01899, EC 1.1.1.42). Catalysed by isocitrate dehydrogenase: FQU76_02300. Then: Oxalosuccinate <=> 2-Oxoglutarate + CO2 (R00268, EC 1.1.1.42). Catalysed by isocitrate dehydrogenase: FQU76_02300. Alternatively: Isocitrate + NADP+ <=> 2-Oxoglutarate + CO2 + NADPH + H+ (R00267, EC 1.1.1.42). Catalysed by isocitrate dehydrogenase: FQU76_02300.

[Ornithine biosynthesis, glutamate => ornithine (module M00028, complete in this genome)]
(1) L-Glutamate => N-Acetyl-L-glutamate. Acetyl-CoA + L-Glutamate <=> CoA + N-Acetyl-L-glutamate (R00259, EC 2.3.1.1). Catalysed by amino-acid N-acetyltransferase: FQU76_19565; glutamate N-acetyltransferase / amino-acid N-acetyltransferase: argJ (FQU76_04665); N-acetylglutamate synthase: FQU76_22760.
(2) N-Acetyl-L-glutamate => N-Acetyl-L-glutamate 5-phosphate. ATP + N-Acetyl-L-glutamate <=> ADP + N-Acetyl-L-glutamate 5-phosphate (R02649, EC 2.7.2.8). Catalysed by acetylglutamate kinase: argB (FQU76_04660).
(3) N-Acetyl-L-glutamate 5-phosphate => N-Acetyl-L-glutamate 5-semialdehyde. N-Acetyl-L-glutamate 5-semialdehyde + Orthophosphate + NADP+ <=> N-Acetyl-L-glutamate 5-phosphate + NADPH + H+ (R03443, EC 1.2.1.38). Catalysed by N-acetyl-gamma-glutamyl-phosphate reductase: FQU76_04670.
(4) N-Acetyl-L-glutamate 5-semialdehyde => N-Acetylornithine. N-Acetylornithine + 2-Oxoglutarate <=> N-Acetyl-L-glutamate 5-semialdehyde + L-Glutamate (R02283, EC 2.6.1.11). Catalysed by acetylornithine/N-succinyldiaminopimelate aminotransferase: FQU76_04655.
(5) N-Acetylornithine => L-Ornithine. N-Acetylornithine + L-Glutamate <=> L-Ornithine + N-Acetyl-L-glutamate (R02282, EC 2.3.1.35). Catalysed by glutamate N-acetyltransferase / amino-acid N-acetyltransferase: argJ.

[Leucine biosynthesis, 2-oxoisovalerate => 2-oxoisocaproate (module M00432, complete in this genome)]
(1) 3-Methyl-2-oxobutanoic acid + Acetyl-CoA => alpha-Isopropylmalate. alpha-Isopropylmalate + CoA <=> Acetyl-CoA + 3-Methyl-2-oxobutanoic acid + H2O (R01213, EC 2.3.3.13). Catalysed by 2-isopropylmalate synthase: leuA (FQU76_09070), FQU76_24705.
(2) alpha-Isopropylmalate => (2R,3S)-3-Isopropylmalate. alpha-Isopropylmalate <=> 2-Isopropylmaleate + H2O (R03968, EC 4.2.1.33). Catalysed by 3-isopropylmalate/(R)-2-methylmalate dehydratase large subunit: leuC (FQU76_24830); 3-isopropylmalate/(R)-2-methylmalate dehydratase small subunit: leuD (FQU76_24835). Then: (2R,3S)-3-Isopropylmalate <=> 2-Isopropylmaleate + H2O (R04001, EC 4.2.1.33). Catalysed by 3-isopropylmalate/(R)-2-methylmalate dehydratase large subunit: leuC; 3-isopropylmalate/(R)-2-methylmalate dehydratase small subunit: leuD.
(3) (2R,3S)-3-Isopropylmalate => 4-Methyl-2-oxopentanoate. (2R,3S)-3-Isopropylmalate + NAD+ <=> (2S)-2-Isopropyl-3-oxosuccinate + NADH + H+ (R04426, EC 1.1.1.85). Catalysed by 3-isopropylmalate dehydrogenase: FQU76_24650. Then: 4-Methyl-2-oxopentanoate + CO2 <=> (2S)-2-Isopropyl-3-oxosuccinate (R01652). Non-enzymatic.

[Ectoine biosynthesis, aspartate => ectoine (module M00033, complete in this genome)]
(1) L-Aspartate => 4-Phospho-L-aspartate. ATP + L-Aspartate <=> ADP + 4-Phospho-L-aspartate (R00480, EC 2.7.2.4). Catalysed by aspartate kinase: FQU76_18000.
(2) 4-Phospho-L-aspartate => L-Aspartate 4-semialdehyde. L-Aspartate 4-semialdehyde + Orthophosphate + NADP+ <=> 4-Phospho-L-aspartate + NADPH + H+ (R02291, EC 1.2.1.11). Catalysed by aspartate-semialdehyde dehydrogenase: FQU76_09630, FQU76_18005.
(3) L-Aspartate 4-semialdehyde => L-2,4-Diaminobutanoate. L-Glutamate + L-Aspartate 4-semialdehyde <=> 2-Oxoglutarate + L-2,4-Diaminobutanoate (R06977, EC 2.6.1.76). Catalysed by diaminobutyrate-2-oxoglutarate transaminase: ectB (FQU76_06100).
(4) L-2,4-Diaminobutanoate => N(gamma)-Acetyldiaminobutyrate. L-2,4-Diaminobutanoate + Acetyl-CoA <=> N(gamma)-Acetyldiaminobutyrate + CoA (R06978, EC 2.3.1.178). Catalysed by L-2,4-diaminobutyric acid acetyltransferase: ectA (FQU76_06095).
(5) N(gamma)-Acetyldiaminobutyrate => Ectoine. N(gamma)-Acetyldiaminobutyrate <=> H2O + Ectoine (R06979, EC 4.2.1.108). Catalysed by L-ectoine synthase: FQU76_00510, FQU76_06105, FQU76_33230.

[Isoleucine biosynthesis, pyruvate => 2-oxobutanoate (module M00535, partly present)]
(1) Pyruvate => (R)-2-Methylmalate. Reaction R07399. No gene is listed for this step.
(2) (R)-2-Methylmalate => 2-Methylmaleate. (R)-2-Methylmalate <=> 2-Methylmaleate + H2O (R03896, EC 4.2.1.35). Catalysed by 3-isopropylmalate/(R)-2-methylmalate dehydratase large subunit: leuC; 3-isopropylmalate/(R)-2-methylmalate dehydratase small subunit: leuD.
(3) 2-Methylmaleate => D-erythro-3-Methylmalate. 2-Methylmaleate + H2O <=> D-erythro-3-Methylmalate (R03898, EC 4.2.1.35). Catalysed by 3-isopropylmalate/(R)-2-methylmalate dehydratase large subunit: leuC; 3-isopropylmalate/(R)-2-methylmalate dehydratase small subunit: leuD.
(4) D-erythro-3-Methylmalate => 2-Oxobutanoate. 2-Oxobutanoate + CO2 + NADH + H+ <=> D-erythro-3-Methylmalate + NAD+ (R00994, EC 1.1.1.85). Catalysed by 3-isopropylmalate dehydrogenase: FQU76_24650.

[Further reactions]
2-Oxoglutarate <=> L-Glutamate. L-Alanine + 2-Oxoglutarate <=> Pyruvate + L-Glutamate (R00258, EC 2.6.1.2). Catalysed by alanine-synthesizing transaminase: FQU76_21960.
Links 2-Oxoglutarate + L-Phenylalanine and L-Glutamate + Phenylpyruvate. L-Phenylalanine + 2-Oxoglutarate <=> Phenylpyruvate + L-Glutamate (R00694, EC 2.6.1.1). Catalysed by aspartate aminotransferase: FQU76_00410, FQU76_20505, FQU76_33330.
Links 2-Oxoglutarate + L-Tyrosine and L-Glutamate + 3-(4-Hydroxyphenyl)pyruvate. L-Tyrosine + 2-Oxoglutarate <=> 3-(4-Hydroxyphenyl)pyruvate + L-Glutamate (R00734, EC 2.6.1.1). Catalysed by aspartate aminotransferase: FQU76_00410, FQU76_20505, FQU76_33330.
2-Oxoglutarate => Succinyl-CoA. 2 Reduced ferredoxin + Succinyl-CoA + CO2 + 2 H+ <=> 2 Oxidized ferredoxin + 2-Oxoglutarate + CoA (R01197, EC 1.2.7.11, 1.2.7.3). Catalysed by 2-oxoglutarate/2-oxoacid ferredoxin oxidoreductase subunit alpha: FQU76_20340; 2-oxoglutarate/2-oxoacid ferredoxin oxidoreductase subunit beta: FQU76_20335.
2-Oxoglutarate => Succinyl-CoA. 2-Oxoglutarate + CoA + NAD+ <=> Succinyl-CoA + CO2 + NADH + H+ (R08549, EC 1.2.1.105). Catalysed by dihydrolipoyl dehydrogenase: lpdA (FQU76_07510); multifunctional 2-oxoglutarate metabolism enzyme: FQU76_23455.
2-Oxoadipate => Glutaryl-CoA. 2-Oxoadipate + CoA + NAD+ <=> Glutaryl-CoA + CO2 + NADH + H+ (R01933, EC 1.2.1.-). Catalysed by dihydrolipoyl dehydrogenase: lpdA.
2-Oxoadipate <=> L-2-Aminoadipate. L-2-Aminoadipate + 2-Oxoglutarate <=> 2-Oxoadipate + L-Glutamate (R01939, EC 2.6.1.39). Catalysed by 2-aminoadipate transaminase: FQU76_18570, FQU76_27445.
Pyruvate => Acetyl-CoA. Pyruvate + CoA + NAD+ <=> Acetyl-CoA + CO2 + NADH + H+ (R00209, EC 1.2.1.104). Catalysed by pyruvate dehydrogenase E1 component: aceE (FQU76_07525), aceE (FQU76_08600); dihydrolipoyl dehydrogenase: lpdA; pyruvate dehydrogenase E2 component (dihydrolipoyllysine-residue acetyltransferase): sucB (FQU76_07515).
Pyruvate => Acetyl-CoA. 2 Reduced ferredoxin + Acetyl-CoA + CO2 + 2 H+ <=> 2 Oxidized ferredoxin + Pyruvate + CoA (R01196, EC 1.2.7.11). Catalysed by 2-oxoglutarate/2-oxoacid ferredoxin oxidoreductase subunit alpha: FQU76_20340; 2-oxoglutarate/2-oxoacid ferredoxin oxidoreductase subunit beta: FQU76_20335.
3-Methyl-2-oxobutanoic acid => 2-Methylpropanoyl-CoA. 3-Methyl-2-oxobutanoic acid + CoA + NAD+ <=> 2-Methylpropanoyl-CoA + CO2 + NADH + H+ (R01210, EC 1.2.1.25). Catalysed by 2-oxoisovalerate dehydrogenase E1 component subunit alpha: pdhA (FQU76_16710), pdhA (FQU76_16835), FQU76_30270; 2-oxoisovalerate dehydrogenase E1 component subunit beta: FQU76_16715, FQU76_16840, FQU76_30265; dihydrolipoyl dehydrogenase: lpdA; 2-oxoisovalerate dehydrogenase E2 component (dihydrolipoyl transacylase): FQU76_16720, FQU76_16845.
2-Oxobutanoate <=> (S)-2-Aminobutanoate. (S)-2-Aminobutanoate + 2-Oxoglutarate <=> 2-Oxobutanoate + L-Glutamate (R10991, EC 2.6.1.42). Catalysed by branched-chain amino acid aminotransferase: FQU76_04485, FQU76_24655.
(S)-3-Methyl-2-oxopentanoic acid => (S)-2-Methylbutanoyl-CoA. (S)-3-Methyl-2-oxopentanoic acid + CoA + NAD+ <=> (S)-2-Methylbutanoyl-CoA + CO2 + NADH + H+ (R03171, EC 1.2.1.25). Catalysed by 2-oxoisovalerate dehydrogenase E1 component subunit alpha: pdhA, FQU76_30270; 2-oxoisovalerate dehydrogenase E1 component subunit beta: FQU76_16715, FQU76_16840, FQU76_30265; dihydrolipoyl dehydrogenase: lpdA; 2-oxoisovalerate dehydrogenase E2 component (dihydrolipoyl transacylase): FQU76_16720, FQU76_16845.
Oxaloacetate <=> L-Aspartate. L-Aspartate + 2-Oxoglutarate <=> Oxaloacetate + L-Glutamate (R00355, EC 2.6.1.1). Catalysed by aspartate aminotransferase: FQU76_00410, FQU76_20505, FQU76_33330.
alpha-Isopropylmalate => (2R,3S)-3-Isopropylmalate. (2R,3S)-3-Isopropylmalate <=> alpha-Isopropylmalate (R10170, EC 4.2.1.33). Catalysed by 3-isopropylmalate/(R)-2-methylmalate dehydratase large subunit: leuC; 3-isopropylmalate/(R)-2-methylmalate dehydratase small subunit: leuD.
(2R,3S)-3-Isopropylmalate => 4-Methyl-2-oxopentanoate. (2R,3S)-3-Isopropylmalate + NAD+ <=> 4-Methyl-2-oxopentanoate + CO2 + NADH + H+ (R10052, EC 1.1.1.85). Catalysed by 3-isopropylmalate dehydrogenase: FQU76_24650.
4-Methyl-2-oxopentanoate <=> L-Leucine. L-Leucine + 2-Oxoglutarate <=> 4-Methyl-2-oxopentanoate + L-Glutamate (R01090, EC 2.6.1.42). Catalysed by branched-chain amino acid aminotransferase: FQU76_04485, FQU76_24655.
4-Methyl-2-oxopentanoate => 3-Methylbutanoyl-CoA. 4-Methyl-2-oxopentanoate + CoA + NAD+ <=> 3-Methylbutanoyl-CoA + CO2 + NADH + H+ (R01651, EC 1.2.1.25). Catalysed by 2-oxoisovalerate dehydrogenase E1 component subunit alpha: pdhA, FQU76_30270; 2-oxoisovalerate dehydrogenase E1 component subunit beta: FQU76_16715, FQU76_16840, FQU76_30265; dihydrolipoyl dehydrogenase: lpdA; 2-oxoisovalerate dehydrogenase E2 component (dihydrolipoyl transacylase): FQU76_16720, FQU76_16845.
L-Alanine <=> Pyruvate. L-Alanine + Glyoxylate <=> Pyruvate + Glycine (R00369, EC 2.6.1.44, 2.6.1.-). Catalysed by alanine-glyoxylate transaminase / serine-glyoxylate transaminase / serine-pyruvate transaminase: FQU76_00880; 2-aminoadipate transaminase: FQU76_18570, FQU76_27445.
2-(2'-Methylthio)ethylmalic acid <=> 3-(2'-Methylthio)ethylmalic acid (R08620, EC 4.2.1.170). Catalysed by 3-isopropylmalate/(R)-2-methylmalate dehydratase large subunit: leuC.
Links 2-Oxo-5-methylthiopentanoic acid and Homomethionine. 2-Oxo-5-methylthiopentanoic acid + L-Amino acid <=> Homomethionine + 2-Oxo acid (R08622, EC 2.6.1.-). Catalysed by branched-chain amino acid aminotransferase: FQU76_04485, FQU76_24655.
2-(3'-Methylthio)propylmalic acid <=> 3-(3'-Methylthio)propylmalic acid (R08624, EC 4.2.1.170). Catalysed by 3-isopropylmalate/(R)-2-methylmalate dehydratase large subunit: leuC.
Links 2-Oxo-6-methylthiohexanoic acid and Dihomomethionine. 2-Oxo-6-methylthiohexanoic acid + L-Amino acid <=> Dihomomethionine + 2-Oxo acid (R08626, EC 2.6.1.-). Catalysed by branched-chain amino acid aminotransferase: FQU76_04485, FQU76_24655.
2-(4'-Methylthio)butylmalic acid <=> 3-(4'-Methylthio)butylmalic acid (R08628, EC 4.2.1.170). Catalysed by 3-isopropylmalate/(R)-2-methylmalate dehydratase large subunit: leuC.
2-(5'-Methylthio)pentylmalic acid <=> 3-(5'-Methylthio)pentylmalic acid (R08634, EC 4.2.1.170). Catalysed by 3-isopropylmalate/(R)-2-methylmalate dehydratase large subunit: leuC.
2-(6'-Methylthio)hexylmalic acid <=> 3-(6'-Methylthio)hexylmalic acid (R08641, EC 4.2.1.170). Catalysed by 3-isopropylmalate/(R)-2-methylmalate dehydratase large subunit: leuC.
2-(7'-Methylthio)heptylmalic acid <=> 3-(7'-Methylthio)heptylmalic acid (R08645, EC 4.2.1.170). Catalysed by 3-isopropylmalate/(R)-2-methylmalate dehydratase large subunit: leuC.

[Modules complete in this genome]
Valine/isoleucine biosynthesis, pyruvate => valine / 2-oxobutanoate => isoleucine (M00019)
Ornithine biosynthesis, glutamate => ornithine (M00028)
Ectoine biosynthesis, aspartate => ectoine (M00033)
Citrate cycle, first carbon oxidation, oxaloacetate => 2-oxoglutarate (M00010)
Citrate cycle, second carbon oxidation, 2-oxoglutarate => oxaloacetate (M00011)
Leucine biosynthesis, 2-oxoisovalerate => 2-oxoisocaproate (M00432)
Pyruvate oxidation, pyruvate => acetyl-CoA (M00307)
